# Metabolic pathways - Aeromonas sp. ASNIH5 (part 4 of 6)
KEGG pathway aes01100
Organism: Aeromonas sp. ASNIH5 (Prokaryotes > Bacteria > other Gammaproteobacteria > Aeromonas)
The steps and any description are KEGG's general ones. This genome's genes are matched to them by orthology.
Only part of this genome's gene assignments is listed here.

Further reactions
3-Oxo-OPC8-CoA <=> OPC6-CoA. OPC6-CoA + Acetyl-CoA <=> CoA + 3-Oxo-OPC8-CoA (R07891, EC 2.3.1.16). Catalysed by acetyl-CoA acyltransferase: C2U30_15000.
OPC6-CoA <=> trans-2-Enoyl-OPC6-CoA. OPC6-CoA + FAD <=> trans-2-Enoyl-OPC6-CoA + FADH2 (R07892, EC 1.3.3.6). Catalysed by acyl-CoA oxidase: C2U30_04925.
3-Oxo-OPC6-CoA <=> OPC4-CoA. OPC4-CoA + Acetyl-CoA <=> CoA + 3-Oxo-OPC6-CoA (R07895, EC 2.3.1.16). Catalysed by acetyl-CoA acyltransferase: C2U30_15000.
OPC4-CoA <=> trans-2-Enoyl-OPC4-CoA. OPC4-CoA + FAD <=> trans-2-Enoyl-OPC4-CoA + FADH2 (R07896, EC 1.3.3.6). Catalysed by acyl-CoA oxidase: C2U30_04925.
3-Oxo-OPC4-CoA <=> (+)-7-Isojasmonic acid CoA. (+)-7-Isojasmonic acid CoA + Acetyl-CoA <=> CoA + 3-Oxo-OPC4-CoA (R07899, EC 2.3.1.16). Catalysed by acetyl-CoA acyltransferase: C2U30_15000.
2-Oxoglutarate <=> L-Glutamate. L-Glutamate + NADP+ + H2O <=> 2-Oxoglutarate + Ammonia + NADPH + H+ (R00248, EC 1.4.1.13, 1.4.1.4). Catalysed by glutamate dehydrogenase (NADP+): C2U30_05925; glutamate synthase (NADPH) large chain: C2U30_00650; glutamate synthase (NADPH) small chain: C2U30_00645.
4-Methylthio-2-oxobutanoic acid <=> L-Methionine. 4-Methylthio-2-oxobutanoic acid + L-Glutamate <=> L-Methionine + 2-Oxoglutarate (R07396, EC 2.6.1.57). Catalysed by aromatic-amino-acid transaminase: C2U30_18140.
Uroporphyrinogen III <=> Precorrin 2. 2 S-Adenosyl-L-methionine + Uroporphyrinogen III <=> 2 S-Adenosyl-L-homocysteine + Precorrin 2 (R03194, EC 2.1.1.107). Catalysed by uroporphyrin-III C-methyltransferase / precorrin-2 dehydrogenase / sirohydrochlorin ferrochelatase: cobA (C2U30_10340), cobA (C2U30_13145); uroporphyrin-III C-methyltransferase: cobA (C2U30_08855).
Precorrin 2 <=> Sirohydrochlorin. Precorrin 2 + NAD+ <=> Sirohydrochlorin + NADH + H+ (R03947, EC 1.3.1.76). Catalysed by uroporphyrin-III C-methyltransferase / precorrin-2 dehydrogenase / sirohydrochlorin ferrochelatase: cobA.
5-Aminopentanoate <=> 5-Oxopentanoate. 5-Aminopentanoate + 2-Oxoglutarate <=> 5-Oxopentanoate + L-Glutamate (R02274, EC 2.6.1.48). Catalysed by 4-aminobutyrate aminotransferase / (S)-3-amino-2-methylpropionate transaminase / 5-aminovalerate transaminase: gabT.
5-Oxopentanoate <=> Glutarate. 5-Oxopentanoate + NAD+ + H2O <=> Glutarate + NADH + H+ (R02401, EC 1.2.1.20). Catalysed by succinate-semialdehyde dehydrogenase / glutarate-semialdehyde dehydrogenase: gabD.
L-Lysine <=> D-Lysine (R00460, EC 5.1.1.10). Catalysed by amino-acid racemase: alr (C2U30_05230).
Glycine <=> L-Serine. 5,10-Methylenetetrahydrofolate + Glycine + H2O <=> Tetrahydrofolate + L-Serine (R00945, EC 2.1.2.1). Catalysed by glycine hydroxymethyltransferase: glyA (C2U30_08580).
Hydroxypyruvate <=> D-Glycerate. D-Glycerate + NAD+ <=> Hydroxypyruvate + NADH + H+ (R01388, EC 1.1.1.29). Catalysed by glycerate dehydrogenase: C2U30_08120.
D-Glycerate <=> 2-Phospho-D-glycerate. D-Glycerate + ATP <=> 2-Phospho-D-glycerate + ADP (R08572, EC 2.7.1.165). Catalysed by glycerate 2-kinase: C2U30_17580.
D-Glucono-1,5-lactone 6-phosphate <=> 6-Phospho-D-gluconate. D-Glucono-1,5-lactone 6-phosphate + H2O <=> 6-Phospho-D-gluconate (R02035, EC 3.1.1.31). Catalysed by 6-phosphogluconolactonase: C2U30_21505.
alpha-D-Glucose 6-phosphate <=> beta-D-Glucose 6-phosphate (R02739, EC 5.1.3.15). Catalysed by glucose-6-phosphate 1-epimerase: C2U30_18430.
L-Glutamate <=> L-Glutamyl-tRNA(Glu). tRNA(Glu) + L-Glutamate + ATP <=> L-Glutamyl-tRNA(Glu) + Diphosphate + AMP (R05578, EC 6.1.1.17). Catalysed by glutamyl-tRNA synthetase: C2U30_09045.
(S)-4-Amino-5-oxopentanoate <=> 5-Aminolevulinate. 5-Aminolevulinate <=> (S)-4-Amino-5-oxopentanoate (R02272, EC 5.4.3.8). Catalysed by glutamate-1-semialdehyde 2,1-aminomutase: hemL (C2U30_10105).
Coproporphyrinogen III <=> Protoporphyrinogen IX. Coproporphyrinogen III + 2 S-Adenosyl-L-methionine <=> Protoporphyrinogen IX + 2 CO2 + 2 L-Methionine + 2 5'-Deoxyadenosine (R06895, EC 1.3.98.3). Catalysed by oxygen-independent coproporphyrinogen III oxidase: hemN (C2U30_15630).
2-Phosphoglycolate <=> Glycolate. 2-Phosphoglycolate + H2O <=> Glycolate + Orthophosphate (R01334, EC 3.1.3.18). Catalysed by phosphoglycolate phosphatase: C2U30_07885.
GTP <=> 2,5-Diamino-6-(5-phospho-D-ribosylamino)pyrimidin-4(3H)-one. GTP + 4 H2O <=> Formate + 2,5-Diamino-6-(5-phospho-D-ribosylamino)pyrimidin-4(3H)-one + 2 Orthophosphate (R00425, EC 3.5.4.25). Catalysed by GTP cyclohydrolase II: ribA (C2U30_01480); 3,4-dihydroxy 2-butanone 4-phosphate synthase / GTP cyclohydrolase II: ribB (C2U30_08555).
D-Ribulose 5-phosphate <=> L-3,4-Dihydroxybutan-2-one 4-phosphate. D-Ribulose 5-phosphate <=> L-3,4-Dihydroxybutan-2-one 4-phosphate + Formate (R07281, EC 4.1.99.12). Catalysed by 3,4-dihydroxy 2-butanone 4-phosphate synthase: ribB (C2U30_21075); 3,4-dihydroxy 2-butanone 4-phosphate synthase / GTP cyclohydrolase II: ribB.
Riboflavin <=> FMN. ATP + Riboflavin <=> ADP + FMN (R00549, EC 2.7.1.26). Catalysed by riboflavin kinase / FMN adenylyltransferase: C2U30_17795.
FMN <=> FAD. ATP + FMN <=> Diphosphate + FAD (R00161, EC 2.7.7.2). Catalysed by riboflavin kinase / FMN adenylyltransferase: C2U30_17795.
4-Hydroxybenzoate + all-trans-Polyprenyl diphosphate <=> 4-Hydroxy-3-polyprenylbenzoate. all-trans-Polyprenyl diphosphate + 4-Hydroxybenzoate <=> 4-Hydroxy-3-polyprenylbenzoate + Diphosphate (R05000, EC 2.5.1.39). Catalysed by 4-hydroxybenzoate polyprenyltransferase: ubiA (C2U30_15180).
2-Methoxy-6-all-trans-polyprenyl-1,4-benzoquinol <=> 5-Methoxy-2-methyl-3-(all-trans-polyprenyl)benzene-1,4-diol. S-Adenosyl-L-methionine + 2-Methoxy-6-all-trans-polyprenyl-1,4-benzoquinol <=> S-Adenosyl-L-homocysteine + 5-Methoxy-2-methyl-3-(all-trans-polyprenyl)benzene-1,4-diol (R09737, EC 2.1.1.201). Catalysed by demethylmenaquinone methyltransferase / 2-methoxy-6-polyprenyl-1,4-benzoquinol methylase: C2U30_14690.
5-Methoxy-2-methyl-3-(all-trans-polyprenyl)benzene-1,4-diol <=> 3-Demethylubiquinol. 5-Methoxy-2-methyl-3-(all-trans-polyprenyl)benzene-1,4-diol + Reduced acceptor + Oxygen <=> 3-Demethylubiquinol + Acceptor + H2O (R12067, EC 1.14.99.60). Catalysed by 3-demethoxyubiquinol 3-hydroxylase: ubiF (C2U30_08170).
O-Succinyl-L-homoserine <=> L-Cystathionine. O-Succinyl-L-homoserine + L-Cysteine <=> L-Cystathionine + Succinate (R03260, EC 2.5.1.48). Catalysed by cystathionine gamma-synthase: metB (C2U30_10900).
L-Cystathionine <=> L-Homocysteine. L-Cystathionine + H2O <=> L-Homocysteine + Ammonia + Pyruvate (R01286, EC 4.4.1.13). Catalysed by cysteine-S-conjugate beta-lyase: C2U30_07440.
5-Carboxy-2-pentenoyl-CoA <=> (3S)-3-Hydroxyadipyl-CoA. 5-Carboxy-2-pentenoyl-CoA + H2O <=> (3S)-3-Hydroxyadipyl-CoA (R06942, EC 4.2.1.17). Catalysed by 3-hydroxyacyl-CoA dehydrogenase / enoyl-CoA hydratase / 3-hydroxybutyryl-CoA epimerase: fadJ; 3-hydroxyacyl-CoA dehydrogenase / enoyl-CoA hydratase / 3-hydroxybutyryl-CoA epimerase / enoyl-CoA isomerase: fadB.
(3S)-3-Hydroxyadipyl-CoA <=> 3-Oxoadipyl-CoA. (3S)-3-Hydroxyadipyl-CoA + NAD+ <=> 3-Oxoadipyl-CoA + NADH + H+ (R06941, EC 1.1.1.35). Catalysed by 3-hydroxyacyl-CoA dehydrogenase / enoyl-CoA hydratase / 3-hydroxybutyryl-CoA epimerase: fadJ; 3-hydroxyacyl-CoA dehydrogenase / enoyl-CoA hydratase / 3-hydroxybutyryl-CoA epimerase / enoyl-CoA isomerase: fadB.
3-Oxoadipyl-CoA <=> Succinyl-CoA. Succinyl-CoA + Acetyl-CoA <=> CoA + 3-Oxoadipyl-CoA (R00829, EC 2.3.1.16). Catalysed by acetyl-CoA acyltransferase: C2U30_15000.
D-Glyceraldehyde 3-phosphate + Pyruvate <=> 1-Deoxy-D-xylulose 5-phosphate. Pyruvate + D-Glyceraldehyde 3-phosphate <=> 1-Deoxy-D-xylulose 5-phosphate + CO2 (R05636, EC 2.2.1.7). Catalysed by 1-deoxy-D-xylulose-5-phosphate synthase: C2U30_08510.
Oxaloacetate <=> L-Aspartate. L-Aspartate + 2-Oxoglutarate <=> Oxaloacetate + L-Glutamate (R00355, EC 2.6.1.1). Catalysed by aspartate aminotransferase: C2U30_00240.
Pyruvate <=> L-Alanine. L-Alanine + 2-Oxoglutarate <=> Pyruvate + L-Glutamate (R00258, EC 2.6.1.2). Catalysed by alanine-synthesizing transaminase: C2U30_05330.
(6Z,9Z,12Z,15Z,18Z,21Z)-Tetracosahexaenoyl-CoA => (2E,6Z,9Z,12Z,15Z,18Z,21Z)-Tetracosaheptaenoyl-CoA. (6Z,9Z,12Z,15Z,18Z,21Z)-Tetracosahexaenoyl-CoA + Oxygen <=> (2E,6Z,9Z,12Z,15Z,18Z,21Z)-Tetracosaheptaenoyl-CoA + Hydrogen peroxide (R07934, EC 1.3.3.6). Catalysed by acyl-CoA oxidase: C2U30_04925.
(6Z,9Z,12Z,15Z,18Z)-Tetracosapentaenoyl-CoA => (2E,6Z,9Z,12Z,15Z,18Z)-Tetracosahexaenoyl-CoA. (6Z,9Z,12Z,15Z,18Z)-Tetracosapentaenoyl-CoA + Oxygen <=> (2E,6Z,9Z,12Z,15Z,18Z)-Tetracosahexaenoyl-CoA + Hydrogen peroxide (R07950, EC 1.3.3.6). Catalysed by acyl-CoA oxidase: C2U30_04925.
Sirohydrochlorin <=> Siroheme. Siroheme + 2 H+ <=> Fe2+ + Sirohydrochlorin (R02864, EC 4.99.1.4). Catalysed by uroporphyrin-III C-methyltransferase / precorrin-2 dehydrogenase / sirohydrochlorin ferrochelatase: cobA.
N-Acetyl-L-citrulline <=> L-Citrulline. N-Acetyl-L-citrulline + H2O <=> Acetate + L-Citrulline (R09107, EC 3.5.1.16). Catalysed by acetylornithine deacetylase: C2U30_10830.
Anthraniloyl-CoA <=> 2-Methylquinolin-4-ol. Anthraniloyl-CoA + 2 Malonyl-CoA <=> 2-Methylquinolin-4-ol + 3 CO2 + 3 CoA (R12049, EC 2.3.1.-). Catalysed by acyl carrier protein: C2U30_02945.
Indoleglycerol phosphate <=> Indole. Indoleglycerol phosphate <=> Indole + D-Glyceraldehyde 3-phosphate (R02340, EC 4.2.1.20). Catalysed by tryptophan synthase beta chain: trpB.
D-4'-Phosphopantothenate <=> (R)-4'-Phosphopantothenoyl-L-cysteine. CTP + D-4'-Phosphopantothenate + L-Cysteine <=> CMP + Diphosphate + (R)-4'-Phosphopantothenoyl-L-cysteine (R04231, EC 6.3.2.5). Catalysed by phosphopantothenoylcysteine decarboxylase / phosphopantothenate---cysteine ligase: coaBC (C2U30_13525).
(R)-4'-Phosphopantothenoyl-L-cysteine <=> Pantetheine 4'-phosphate. (R)-4'-Phosphopantothenoyl-L-cysteine <=> Pantetheine 4'-phosphate + CO2 (R03269, EC 4.1.1.36). Catalysed by phosphopantothenoylcysteine decarboxylase / phosphopantothenate---cysteine ligase: coaBC.
Phosphoenolpyruvate + D-Erythrose 4-phosphate <=> 2-Dehydro-3-deoxy-D-arabino-heptonate 7-phosphate. Phosphoenolpyruvate + D-Erythrose 4-phosphate + H2O <=> 2-Dehydro-3-deoxy-D-arabino-heptonate 7-phosphate + Orthophosphate (R01826, EC 2.5.1.54). Catalysed by 3-deoxy-7-phosphoheptulonate synthase: C2U30_00525, C2U30_21615.
3-Dehydroquinate <=> 3-Dehydroshikimate. 3-Dehydroquinate <=> 3-Dehydroshikimate + H2O (R03084, EC 4.2.1.10). Catalysed by 3-dehydroquinate dehydratase II: aroQ (C2U30_08615).
Shikimate 3-phosphate <=> 5-O-(1-Carboxyvinyl)-3-phosphoshikimate. Phosphoenolpyruvate + Shikimate 3-phosphate <=> Orthophosphate + 5-O-(1-Carboxyvinyl)-3-phosphoshikimate (R03460, EC 2.5.1.19). Catalysed by 3-phosphoshikimate 1-carboxyvinyltransferase: aroA (C2U30_04615).
Acetate <=> Acetyl-CoA. ATP + Acetate + CoA <=> AMP + Diphosphate + Acetyl-CoA (R00235, EC 6.2.1.1). Catalysed by acetyl-CoA synthetase: acs (C2U30_08610).
5,10-Methylenetetrahydrofolate <=> 5-Methyltetrahydrofolate. 5-Methyltetrahydrofolate + NAD+ <=> 5,10-Methylenetetrahydrofolate + NADH + H+ (R07168, EC 1.5.1.54). Catalysed by methylenetetrahydrofolate reductase (NADH): metF (C2U30_12055).
5-Aminopentanal <=> 5-Aminopentanoate. 5-Aminopentanal + NAD+ + H2O <=> 5-Aminopentanoate + NADH + H+ (R12215, EC 1.2.1.19). Catalysed by aminobutyraldehyde dehydrogenase: C2U30_11235.
IMP <=> Inosine. IMP + H2O <=> Inosine + Orthophosphate (R01126, EC 3.1.3.5, 3.1.3.-). Catalysed by 5'-nucleotidase: C2U30_00910; 5'/3'-nucleotidase: C2U30_10475; 5'-nucleotidase / UDP-sugar diphosphatase: ushA; GMP/IMP 5'-nucleotidase: C2U30_10935.
AMP <=> Adenosine. AMP + H2O <=> Adenosine + Orthophosphate (R00183, EC 3.1.3.5). Catalysed by 5'-nucleotidase: C2U30_00910; 5'/3'-nucleotidase: C2U30_10475; 5'-nucleotidase / UDP-sugar diphosphatase: ushA.
Inosine <=> Hypoxanthine. Inosine + Orthophosphate <=> Hypoxanthine + alpha-D-Ribose 1-phosphate (R01863, EC 2.4.2.1). Catalysed by purine-nucleoside phosphorylase: deoD.
Thiamin monophosphate <=> Thiamine. Thiamin monophosphate + H2O <=> Thiamine + Orthophosphate (R02135, EC 3.1.3.1, 3.1.3.100). Catalysed by alkaline phosphatase: C2U30_00195, C2U30_00200; ribosome biogenesis GTPase / thiamine phosphate phosphatase: C2U30_09675.
UDP-2-acetamido-2,6-dideoxy-beta-L-arabino-hexos-4-ulose <=> UDP-4-amino-4,6-dideoxy-N-acetyl-beta-L-idosamine. UDP-2-acetamido-2,6-dideoxy-beta-L-arabino-hexos-4-ulose + L-Glutamate <=> UDP-4-amino-4,6-dideoxy-N-acetyl-beta-L-idosamine + 2-Oxoglutarate (R12606, EC 2.6.1.-). Catalysed by UDP-4-amino-4,6-dideoxy-N-acetyl-beta-L-idosamine transaminase / UDP-N-acetylbacillosamine transaminase: C2U30_05445.
UDP-2,4-diacetamido-2,4,6-trideoxy-beta-L-idose <=> UDP-2,4-diacetamido-2,4,6-trideoxy-beta-L-gulose (R12563, EC 5.1.3.-). Catalysed by UDP-2,4-diacetamido-2,4,6-trideoxy-beta-L-idose 2-epimerase: neuC (C2U30_05450).
2,4-Diacetamido-2,4,6-trideoxy-beta-L-gulose <=> 5,7-Diacetamido-3,5,7,9-tetradeoxy-L-glycero-D-galacto-non-2-ulosonic acid. 2,4-Diacetamido-2,4,6-trideoxy-beta-L-gulose + Phosphoenolpyruvate + H2O <=> 5,7-Diacetamido-3,5,7,9-tetradeoxy-L-glycero-D-galacto-non-2-ulosonic acid + Orthophosphate (R12565, EC 2.5.1.-). Catalysed by 2,4-diacetamido-2,4,6-trideoxy-beta-L-gulose transferase: neuB (C2U30_05455).
UDP-2-acetamido-4-dehydro-2,6-dideoxyglucose <=> UDP-2-acetamido-4-amino-2,4,6-trideoxy-alpha-D-glucose. UDP-2-acetamido-4-amino-2,4,6-trideoxy-alpha-D-glucose + 2-Oxoglutarate <=> UDP-2-acetamido-4-dehydro-2,6-dideoxyglucose + L-Glutamate (R04529, EC 2.6.1.34). Catalysed by UDP-4-amino-4,6-dideoxy-N-acetyl-beta-L-idosamine transaminase / UDP-N-acetylbacillosamine transaminase: C2U30_05445.
Carbamoyl phosphate <=> N-Carbamoyl-L-aspartate. Carbamoyl phosphate + L-Aspartate <=> Orthophosphate + N-Carbamoyl-L-aspartate (R01397, EC 2.1.3.2). Catalysed by aspartate carbamoyltransferase catalytic subunit: C2U30_12960; aspartate carbamoyltransferase regulatory subunit: C2U30_12965.
N-Carbamoyl-L-aspartate <=> (S)-Dihydroorotate. (S)-Dihydroorotate + H2O <=> N-Carbamoyl-L-aspartate (R01993, EC 3.5.2.3). Catalysed by dihydroorotase: C2U30_05205.
Orotidine 5'-phosphate <=> UMP. Orotidine 5'-phosphate <=> UMP + CO2 (R00965, EC 4.1.1.23). Catalysed by orotidine-5'-phosphate decarboxylase: C2U30_01510.
L-Histidine <=> Urocanate. L-Histidine <=> Urocanate + Ammonia (R01168, EC 4.3.1.3). Catalysed by histidine ammonia-lyase: hutH (C2U30_16215).
N-Formimino-L-glutamate <=> L-Glutamate. N-Formimino-L-glutamate + H2O <=> L-Glutamate + Formamide (R02285, EC 3.5.3.8). Catalysed by formiminoglutamase: C2U30_16205.
Starch <=> Maltodextrin. Starch + n H2O <=> (n+1) Maltodextrin (R11261, EC 3.2.1.68). Catalysed by isoamylase: glgX (C2U30_18450).
L-Threonine <=> 2-Oxobutanoate. L-Threonine <=> 2-Oxobutanoate + Ammonia (R00996, EC 4.3.1.19). Catalysed by threonine dehydratase: ilvA (C2U30_13350).
dTDP <=> dTTP. ATP + dTDP <=> ADP + dTTP (R02093, EC 2.7.4.6). Catalysed by nucleoside-diphosphate kinase: C2U30_01225.
(2R)-3-Sulfolactate <=> 3-Sulfopyruvate. (2R)-3-Sulfolactate + NAD+ <=> 3-Sulfopyruvate + NADH + H+ (R07136, EC 1.1.1.37). Catalysed by malate dehydrogenase: C2U30_17670.
Sedoheptulose 7-phosphate <=> D-glycero-beta-D-manno-Heptose 7-phosphate (R05645, EC 5.3.1.28). Catalysed by D-sedoheptulose 7-phosphate isomerase: gmhA.
D-glycero-beta-D-manno-Heptose 1,7-bisphosphate <=> D-glycero-beta-D-manno-Heptose 1-phosphate. D-glycero-beta-D-manno-Heptose 1,7-bisphosphate + H2O <=> D-glycero-beta-D-manno-Heptose 1-phosphate + Orthophosphate (R05647, EC 3.1.3.82). Catalysed by D-glycero-D-manno-heptose 1,7-bisphosphate phosphatase: C2U30_12615.
L-Aspartate <=> Iminoaspartate. L-Aspartate + Oxygen <=> Iminoaspartate + Hydrogen peroxide (R00481, EC 1.4.3.16). Catalysed by L-aspartate oxidase: C2U30_10590.
Propanoyl-CoA <=> Propenoyl-CoA. Propanoyl-CoA + Oxygen <=> Propenoyl-CoA + Hydrogen peroxide (R12356, EC 1.3.3.6). Catalysed by acyl-CoA oxidase: C2U30_04925.
3-Oxopropanoate <=> Acetyl-CoA. 3-Oxopropanoate + CoA + NAD+ <=> Acetyl-CoA + CO2 + NADH + H+ (R00705, EC 1.2.1.18, 1.2.1.27). Catalysed by malonate-semialdehyde dehydrogenase (acetylating) / methylmalonate-semialdehyde dehydrogenase: mmsA (C2U30_03815), mmsA (C2U30_15505).
3-Oxopropanoate <=> Acetyl-CoA. 3-Oxopropanoate + CoA + NADP+ <=> Acetyl-CoA + CO2 + NADPH + H+ (R00706, EC 1.2.1.18). Catalysed by malonate-semialdehyde dehydrogenase (acetylating) / methylmalonate-semialdehyde dehydrogenase: mmsA.
O-Phospho-L-homoserine <=> L-Threonine. O-Phospho-L-homoserine + H2O <=> L-Threonine + Orthophosphate (R01466, EC 4.2.3.1). Catalysed by threonine synthase: C2U30_10730.
Ascorbate <=> L-Ascorbate 6-phosphate. Protein N(pi)-phospho-L-histidine + Ascorbate <=> Protein histidine + L-Ascorbate 6-phosphate (R07671, EC 2.7.1.194). Catalysed by ascorbate PTS system EIIA or EIIAB component: cmtB (C2U30_15145); ascorbate PTS system EIIB component: C2U30_15140; ascorbate PTS system EIIC component: C2U30_15135.
L-Ribulose 5-phosphate <=> D-Xylulose 5-phosphate (R05850, EC 5.1.3.4). Catalysed by L-ribulose-5-phosphate 4-epimerase: araD (C2U30_04515).
(GalNAc)2 (GlcA)1 (S)1 <=> DWA-2. G13043 + H2O <=> DWA-2 + N-Acetylgalactosamine (R07824, EC 3.2.1.35). Catalysed by hyaluronoglucosaminidase: C2U30_06665.
(8S)-3',8-Cyclo-7,8-dihydroguanosine 5'-triphosphate <=> Precursor Z. (8S)-3',8-Cyclo-7,8-dihydroguanosine 5'-triphosphate + H2O <=> Precursor Z + Diphosphate (R11372, EC 4.6.1.17). Catalysed by cyclic pyranopterin monophosphate synthase: moaC (C2U30_06085).
Molybdopterin <=> Adenylated molybdopterin. ATP + Molybdopterin <=> Diphosphate + Adenylated molybdopterin (R09726, EC 2.7.7.75). Catalysed by molybdopterin adenylyltransferase: moaB (C2U30_06090).
L-Serine <=> Pyruvate. L-Serine <=> Pyruvate + Ammonia (R00220, EC 4.3.1.17, 4.3.1.19). Catalysed by L-serine dehydratase: C2U30_03420; threonine dehydratase: ilvA.
8-Amino-7-(carboxyamino)nonanoate <=> Dethiobiotin. 8-Amino-7-(carboxyamino)nonanoate + ATP <=> Dethiobiotin + ADP + Orthophosphate (R12934, EC 6.3.3.3). Catalysed by dethiobiotin synthetase: bioD.
Decaprenol phosphate + UDP-N-acetyl-D-glucosamine <=> GlcNAc-pyrophosphoryldecaprenol. UDP-N-acetyl-D-glucosamine + Decaprenol phosphate <=> UMP + GlcNAc-pyrophosphoryldecaprenol (R12075, EC 2.7.8.35). Catalysed by UDP-GlcNAc:undecaprenyl-phosphate/decaprenyl-phosphate GlcNAc-1-phosphate transferase: C2U30_22230.
S-Adenosyl-L-methionine <=> S-Adenosyl-L-homocysteine. S-Adenosyl-L-methionine + DNA cytosine <=> S-Adenosyl-L-homocysteine + 5-Methylcytosine in DNA (R04858, EC 2.1.1.37). Catalysed by DNA (cytosine-5)-methyltransferase 1: C2U30_19240.
3-Deoxy-D-manno-octulosonate 8-phosphate <=> 3-Deoxy-D-manno-octulosonate. 3-Deoxy-D-manno-octulosonate 8-phosphate + H2O <=> 3-Deoxy-D-manno-octulosonate + Orthophosphate (R03350, EC 3.1.3.45). Catalysed by 3-deoxy-D-manno-octulosonate 8-phosphate phosphatase (KDO 8-P phosphatase): C2U30_16670.
L-Glutamate <=> L-Glutamyl 5-phosphate. ATP + L-Glutamate <=> ADP + L-Glutamyl 5-phosphate (R00239, EC 2.7.2.11). Catalysed by glutamate 5-kinase: C2U30_08890.
(S)-Malate <=> Pyruvate + CO2. (S)-Malate + NADP+ <=> Pyruvate + CO2 + NADPH + H+ (R00216, EC 1.1.1.40). Catalysed by malate dehydrogenase (oxaloacetate-decarboxylating)(NADP+): C2U30_13315.
Adenylyl sulfate <=> 3'-Phosphoadenylyl sulfate. ATP + Adenylyl sulfate <=> ADP + 3'-Phosphoadenylyl sulfate (R00509, EC 2.7.1.25). Catalysed by adenylylsulfate kinase: cysC (C2U30_10320).
sn-Glycerol 3-phosphate <=> 1-Acyl-sn-glycerol 3-phosphate. sn-Glycerol 3-phosphate + Acyl-CoA <=> 1-Acyl-sn-glycerol 3-phosphate + CoA (R00851, EC 2.3.1.15). Catalysed by glycerol-3-phosphate O-acyltransferase: C2U30_15190.
1-Acyl-sn-glycerol 3-phosphate <=> Phosphatidate. Phosphatidate + CoA <=> 1-Acyl-sn-glycerol 3-phosphate + Acyl-CoA (R02241, EC 2.3.1.51). Catalysed by 1-acyl-sn-glycerol-3-phosphate acyltransferase: C2U30_11470.
Prephenate <=> L-Arogenate. Oxaloacetate + L-Arogenate <=> L-Aspartate + Prephenate (R01731, EC 2.6.1.57). Catalysed by aromatic-amino-acid transaminase: C2U30_18140.
Isocitrate <=> Citrate. Citrate <=> Isocitrate (R01324, EC 4.2.1.3). Catalysed by aconitate hydratase 2 / 2-methylisocitrate dehydratase: acnB.
L-Ornithine <=> D-Ornithine (R00672, EC 5.1.1.10). Catalysed by amino-acid racemase: alr.
L-Arogenate <=> L-Phenylalanine. L-Arogenate <=> L-Phenylalanine + H2O + CO2 (R00691, EC 4.2.1.51). Catalysed by chorismate mutase / prephenate dehydratase: pheA.
Starch <=> D-Glucose 1-phosphate. Starch + Orthophosphate <=> Amylose + D-Glucose 1-phosphate (R02111, EC 2.4.1.1). Catalysed by glycogen phosphorylase: C2U30_01930; 4-alpha-glucanotransferase: C2U30_18440.
Hexadecanoic acid <=> Palmitoyl-CoA. ATP + Hexadecanoic acid + CoA <=> AMP + Palmitoyl-CoA + Diphosphate (R01280, EC 6.2.1.3). Catalysed by long-chain-fatty-acid---CoA ligase: C2U30_03165, C2U30_04590, C2U30_18570.
Ubiquinone + NADH + H+ => Ubiquinol + NAD+. Ubiquinone + NADH + H+ + 4 H+ <=> Ubiquinol + NAD+ + 4 H+ (R11945, EC 7.1.1.2). Catalysed by NADH-quinone oxidoreductase subunit A: C2U30_01345; NADH-quinone oxidoreductase subunit B: C2U30_01340; NADH-quinone oxidoreductase subunit E: C2U30_01330; NADH-quinone oxidoreductase subunit F: C2U30_01325; NADH-quinone oxidoreductase subunit G: C2U30_01320; NADH-quinone oxidoreductase subunit H: C2U30_01315; NADH-quinone oxidoreductase subunit I: C2U30_01310; NADH-quinone oxidoreductase subunit J: C2U30_01305; NADH-quinone oxidoreductase subunit K: C2U30_01300; NADH-quinone oxidoreductase subunit L: C2U30_01295; NADH-quinone oxidoreductase subunit M: C2U30_01290; NADH-quinone oxidoreductase subunit N: C2U30_01285; NADH-quinone oxidoreductase subunit C/D: C2U30_01335.
2-Oxoadipate <=> Glutaryl-CoA. 2-Oxoadipate + CoA + NAD+ <=> Glutaryl-CoA + CO2 + NADH + H+ (R01933, EC 1.2.1.-). Catalysed by dihydrolipoyl dehydrogenase: lpdA; 2-oxoglutarate dehydrogenase E2 component (dihydrolipoamide succinyltransferase): C2U30_04390.
Malonyl-[acyl-carrier protein] + Hexadecanoyl-[acp] <=> 3-Oxostearoyl-[acp]. Hexadecanoyl-[acp] + Malonyl-[acyl-carrier protein] <=> 3-Oxostearoyl-[acp] + Acyl-carrier protein + CO2 (R07762, EC 2.3.1.179, 2.3.1.41). Catalysed by 3-oxoacyl-[acyl-carrier-protein] synthase I: C2U30_04435; 3-oxoacyl-[acyl-carrier-protein] synthase II: C2U30_02940.
3-Oxostearoyl-[acp] <=> (3R)-3-Hydroxyoctadecanoyl-[acyl-carrier protein]. 3-Oxostearoyl-[acp] + NADPH + H+ <=> (3R)-3-Hydroxyoctadecanoyl-[acyl-carrier protein] + NADP+ (R07763, EC 1.1.1.100). Catalysed by 3-oxoacyl-[acyl-carrier protein] reductase: fabG.
(3R)-3-Hydroxyoctadecanoyl-[acyl-carrier protein] <=> (2E)-Octadecenoyl-[acp]. (3R)-3-Hydroxyoctadecanoyl-[acyl-carrier protein] <=> (2E)-Octadecenoyl-[acp] + H2O (R07764, EC 2.3.1.-, 4.2.1.-). Catalysed by 3-hydroxyacyl-[acyl-carrier-protein] dehydratase: fabZ.
Octanoic acid <=> [Lipoyl-carrier protein E2]-N6-octanoyl-L-lysine. ATP + Octanoic acid + Lipoyl-carrier protein E2 <=> [Lipoyl-carrier protein E2]-N6-octanoyl-L-lysine + AMP + Diphosphate (R12429, EC 6.3.1.20). Catalysed by lipoate---protein ligase: lplA (C2U30_21750).
Retinol <=> Retinal. Retinol + NAD+ <=> Retinal + NADH + H+ (R02124, EC 1.1.1.1). Catalysed by S-(hydroxymethyl)glutathione dehydrogenase / alcohol dehydrogenase: C2U30_15350.
CoA <=> Acyl-carrier protein. CoA + Apo-[acyl-carrier protein] <=> Adenosine 3',5'-bisphosphate + Acyl-carrier protein (R01625, EC 2.7.8.7). Catalysed by enterobactin synthetase component D / holo-[acyl-carrier protein] synthase: C2U30_04680.
Acetoacetyl-CoA <=> Acetoacetate. ATP + Acetoacetate + CoA <=> AMP + Diphosphate + Acetoacetyl-CoA (R01357, EC 6.2.1.16). Catalysed by acetoacetyl-CoA synthetase: C2U30_15010.
(S)-3-Hydroxybutanoyl-CoA <=> (R)-3-Hydroxybutanoyl-CoA (R03276, EC 5.1.2.3). Catalysed by 3-hydroxyacyl-CoA dehydrogenase / enoyl-CoA hydratase / 3-hydroxybutyryl-CoA epimerase: fadJ; 3-hydroxyacyl-CoA dehydrogenase / enoyl-CoA hydratase / 3-hydroxybutyryl-CoA epimerase / enoyl-CoA isomerase: fadB.
Crotonoyl-CoA <=> Butanoyl-CoA. Butanoyl-CoA + NAD+ <=> Crotonoyl-CoA + NADH + H+ (R01171, EC 1.3.1.44). Catalysed by enoyl-[acyl-carrier protein] reductase / trans-2-enoyl-CoA reductase (NAD+): C2U30_05340, C2U30_13715.
3-Oxopropanoate <=> beta-Alanine. L-Alanine + 3-Oxopropanoate <=> Pyruvate + beta-Alanine (R00907, EC 2.6.1.18). Catalysed by beta-alanine--pyruvate transaminase: C2U30_15500.
3-Oxopropanoate <=> beta-Alanine. beta-Alanine + 2-Oxoglutarate <=> 3-Oxopropanoate + L-Glutamate (R00908, EC 2.6.1.19). Catalysed by 4-aminobutyrate aminotransferase / (S)-3-amino-2-methylpropionate transaminase / 5-aminovalerate transaminase: gabT.
Propanoyl-CoA <=> Propanoyl phosphate. Propanoyl-CoA + Orthophosphate <=> Propanoyl phosphate + CoA (R00921, EC 2.3.1.8). Catalysed by phosphate acetyltransferase: C2U30_18910.
Propanoyl-CoA <=> 2-Methylacetoacetyl-CoA. Propanoyl-CoA + Acetyl-CoA <=> CoA + 2-Methylacetoacetyl-CoA (R00927, EC 2.3.1.16). Catalysed by acetyl-CoA acyltransferase: C2U30_15000.
Propanoyl-CoA <=> Enzyme N6-(S-propyldihydrolipoyl)lysine. Propanoyl-CoA + Enzyme N6-(dihydrolipoyl)lysine <=> CoA + Enzyme N6-(S-propyldihydrolipoyl)lysine (R10998, EC 2.3.1.168). Catalysed by 2-oxoisovalerate dehydrogenase E2 component (dihydrolipoyl transacylase): C2U30_22290.
Fumarate <=> L-Aspartate. L-Aspartate <=> Fumarate + Ammonia (R00490, EC 4.3.1.1). Catalysed by aspartate ammonia-lyase: aspA (C2U30_17985).
L-Glutamate <=> L-Glutamine. L-Glutamine + H2O <=> L-Glutamate + Ammonia (R00256, EC 3.5.1.2, 6.3.5.5). Catalysed by glutaminase: C2U30_09755; carbamoyl-phosphate synthase large subunit: carB; carbamoyl-phosphate synthase small subunit: C2U30_00560.
L-Glutamate <=> D-Glutamate (R00260, EC 5.1.1.3). Catalysed by glutamate racemase: C2U30_13615.
2-Oxoglutarate <=> L-Glutamate. 2 L-Glutamate + NADP+ <=> L-Glutamine + 2-Oxoglutarate + NADPH + H+ (R00114, EC 1.4.1.13). Catalysed by glutamate synthase (NADPH) large chain: C2U30_00650; glutamate synthase (NADPH) small chain: C2U30_00645.
L-Glutamate <=> (S)-1-Pyrroline-5-carboxylate. (S)-1-Pyrroline-5-carboxylate + NAD+ + 2 H2O <=> L-Glutamate + NADH + H+ (R00707, EC 1.2.1.88). Catalysed by RHH-type transcriptional regulator, proline utilization regulon repressor / proline dehydrogenase / delta 1-pyrroline-5-carboxylate dehydrogenase: putA.
2-Oxoglutarate <=> L-Glutamate. L-Glutamate + NAD+ + H2O <=> 2-Oxoglutarate + Ammonia + NADH + H+ (R00243, EC 1.4.1.2). Catalysed by glutamate dehydrogenase: C2U30_02590.
(4R)-4-Hydroxy-2-oxoglutarate <=> L-erythro-4-Hydroxyglutamate. L-erythro-4-Hydroxyglutamate + 2-Oxoglutarate <=> (4R)-4-Hydroxy-2-oxoglutarate + L-Glutamate (R05052, EC 2.6.1.1). Catalysed by aspartate aminotransferase: C2U30_00240.
L-erythro-4-Hydroxyglutamate <=> L-1-Pyrroline-3-hydroxy-5-carboxylate. L-1-Pyrroline-3-hydroxy-5-carboxylate + NAD+ + 2 H2O <=> L-erythro-4-Hydroxyglutamate + NADH + H+ (R04444, EC 1.2.1.88). Catalysed by RHH-type transcriptional regulator, proline utilization regulon repressor / proline dehydrogenase / delta 1-pyrroline-5-carboxylate dehydrogenase: putA.
L-erythro-4-Hydroxyglutamate <=> L-1-Pyrroline-3-hydroxy-5-carboxylate. L-1-Pyrroline-3-hydroxy-5-carboxylate + NADP+ + 2 H2O <=> L-erythro-4-Hydroxyglutamate + NADPH + H+ (R04445, EC 1.2.1.88). Catalysed by RHH-type transcriptional regulator, proline utilization regulon repressor / proline dehydrogenase / delta 1-pyrroline-5-carboxylate dehydrogenase: putA.
